Citric Acid Cycle in an organism or community that the file does not name
Subsystem of P1_H8 (Mvgnu/glyclact), a genome-scale metabolic model of an organism or community that the file does not name. It holds 13 reactions and 22 genes.
The model file names no subsystems; reactions are grouped by the subsystem or pathway that their identifiers have in BiGG, VMH, KEGG or MetaCyc, so a group may be only a fragment of its pathway.

reaction | equation | compartment | EC | gene rule | PMID
Fumarate reductase | 2-Demethylmenaquinol 8 + Fumarate => 2-Demethylmenaquinone 8 + Succinate | cytosol | 1.3.99.1 | (BDPDOBOL_04306 and BDPDOBOL_04307 and BDPDOBOL_04309) or (BDPDOBOL_04306 and BDPDOBOL_04307 and BDPDOBOL_04308 and BDPDOBOL_04309) | -
Succinyl-CoA synthetase (ADP-forming) | ATP + CoA + Succinate <=> ADP + Phosphate + Succinyl-CoA | cytosol | 6.2.1.5 | BDPDOBOL_03659 or BDPDOBOL_04099 or (BDPDOBOL_04099 and BDPDOBOL_04100) | -
Fumarase | Fumarate + H2O <=> L-Malate | cytosol | 4.2.1.2 | BDPDOBOL_03821 or BDPDOBOL_03822 | -
Malate dehydrogenase | L-Malate + NAD+ <=> H+ + NADH + Oxaloacetate | cytosol | 1.1.1.299, 1.1.1.37 | BDPDOBOL_00961 | -
Citrate synthase | Acetyl-CoA + H2O + Oxaloacetate => Citrate + CoA + H+ | cytosol | 2.3.3.1, 2.3.3.16, 2.3.3.3 | BDPDOBOL_04107 | -
Aconitase (half-reaction A, Citrate hydro-lyase) | Citrate <=> Cis-Aconitate + H2O | cytosol | 4.2.1.3 | BDPDOBOL_00638 or BDPDOBOL_01582 | -
Aconitase (half-reaction B, Isocitrate hydro-lyase) | Cis-Aconitate + H2O <=> Isocitrate | cytosol | 4.2.1.3 | BDPDOBOL_00638 or BDPDOBOL_01582 | -
Isocitrate dehydrogenase (NADP) | Isocitrate + NADP+ <=> 2-Oxoglutarate + CO2 + NADPH | cytosol | 1.1.1.42 | BDPDOBOL_02426 | -
2-Oxogluterate dehydrogenase | 2-Oxoglutarate + CoA + NAD+ => CO2 + NADH + Succinyl-CoA | cytosol | 1.2.1.52, 1.2.4.2, 1.8.1.4, 2.3.1.61 | BDPDOBOL_01586 and BDPDOBOL_04101 and BDPDOBOL_04102 | -
Citrate lyase | Citrate => Acetate + Oxaloacetate | cytosol | 4.1.3.6 | BDPDOBOL_01281 or BDPDOBOL_01283 or (BDPDOBOL_01281 and BDPDOBOL_01283) or (BDPDOBOL_01281 and BDPDOBOL_01282 and BDPDOBOL_01283) or (BDPDOBOL_01281 and BDPDOBOL_01282 and BDPDOBOL_01283 and BDPDOBOL_01284) | -
Malate dehydrogenase (ubiquinone 8 as acceptor) | L-Malate + Ubiquinone-8 => Oxaloacetate + Ubiquinol-8 | cytosol | - | BDPDOBOL_00117 | -
Malate dehydrogenase (menaquinone 8 as acceptor) | L-Malate + Menaquinone 8 => Menaquinol 8 + Oxaloacetate | cytosol | - | BDPDOBOL_00117 | -
Fumarate reductase | Fumarate + Menaquinol 8 => Menaquinone 8 + Succinate | cytosol | - | (BDPDOBOL_04306 and BDPDOBOL_04307 and BDPDOBOL_04309) or (BDPDOBOL_04306 and BDPDOBOL_04307 and BDPDOBOL_04308 and BDPDOBOL_04309) | -

Genes: BDPDOBOL_00638, BDPDOBOL_01582, BDPDOBOL_01586, BDPDOBOL_04101, BDPDOBOL_04102, BDPDOBOL_01281, BDPDOBOL_01283, BDPDOBOL_01282, BDPDOBOL_01284, BDPDOBOL_04107, BDPDOBOL_04306, BDPDOBOL_04307, BDPDOBOL_04309, BDPDOBOL_04308, BDPDOBOL_03821, BDPDOBOL_03822, BDPDOBOL_02426, BDPDOBOL_00961, BDPDOBOL_00117, BDPDOBOL_03659, BDPDOBOL_04099, BDPDOBOL_04100